Tryptophan metabolism in Aeromonas caviae Ae398
Subsystem of AGORA 1.03 Aeromonas caviae Ae398, a genome-scale metabolic model of Aeromonas caviae Ae398. It holds 14 reactions and 12 genes.

reaction | equation | compartment | EC | gene rule | PMID
5HLTDL: 5-Hydroxy-L-Tryptophan Decarboxy-Lyase | 5-hydroxy-L-tryptophan + H+ => CO2 + serotonin(1+) | cytosol | 4.1.1.28 | g.3542.peg.2463 | -
5HXKYNDCL: 5-Hydroxykynurenamine Decarboxy-Lyase | 5-hydroxykynurenine + H+ => 5-Hydroxykynurenamine + CO2 | cytosol | 4.1.1.28 | g.3542.peg.2463 | -
ACACT1r: Acetyl Coenzyme A C-Acetyltransferase | 2 Acetyl-CoA <=> Acetoacetyl-CoA + CoA | cytosol | 2.3.1.9 | g.3542.peg.1325 or (g.3542.peg.1763 or g.3542.peg.652) or g.3542.peg.652 | -
ANS: anthranilate synthase | chorismate + L-glutamine => anthranilate + L-glutamate(1-) + H+ + pyruvate | cytosol | 4.1.3.27 | 878320.4.peg.1507 or 878320.4.peg.1508 | -
ANPRT: anthranilate phosphoribosyltransferase | anthranilate + 5-Phospho-alpha-D-ribose 1-diphosphate => Diphosphate + N-(5-Phospho-D-ribosyl)anthranilate | cytosol | 2.4.2.18 | 878320.4.peg.1506 | -
PRAI: phosphoribosylanthranilate isomerase | N-(5-Phospho-D-ribosyl)anthranilate <=> 1-(2-Carboxyphenylamino)-1-deoxy-D-ribulose 5-phosphate | cytosol | 5.3.1.24 | 878320.4.peg.1505 | -
IGPS: indole-3-glycerol-phosphate synthase | 1-(2-Carboxyphenylamino)-1-deoxy-D-ribulose 5-phosphate + H+ => C-(3-Indolyl)-glycerol 3-phosphate + CO2 + H2O | cytosol | 4.1.1.48 | 878320.4.peg.1505 | -
TRPS1: tryptophan synthase (indoleglycerol phosphate) | C-(3-Indolyl)-glycerol 3-phosphate + L-serine => Glyceraldehyde 3-phosphate + H2O + L-tryptophan | cytosol | 4.2.1.20 | 878320.4.peg.1503 or 878320.4.peg.1504 | -
LTDCL: L-Tryptophan Decarboxy-Lyase | H+ + L-tryptophan => CO2 + tryptaminium | cytosol | 4.1.1.28 | g.3542.peg.2463 | -
TRPAS2i: Tryptophanase (L-tryptophan) irreversible | H2O + L-tryptophan => Indole + Ammonium + pyruvate | cytosol | - | g.3542.peg.521 | -
TRPS2: tryptophan synthase (indole) | Indole + L-serine => H2O + L-tryptophan | cytosol | 4.2.1.122, 4.2.1.20 | 878320.4.peg.1503 or 878320.4.peg.1504 | -
TRPTA: tryptophan transaminase | 2-Oxoglutarate + L-tryptophan <=> L-glutamate(1-) + Indolepyruvate | cytosol | 2.6.1.27 | 878320.4.peg.2514 | -
TRPS3: tryptophan synthase (indoleglycerol phosphate) | C-(3-Indolyl)-glycerol 3-phosphate => Glyceraldehyde 3-phosphate + Indole | cytosol | 4.1.2.8, 4.2.1.20 | 878320.4.peg.1503 or 878320.4.peg.1504 | -
ANS2: anthranilate synthase 2 | chorismate + Ammonium => anthranilate + H2O + H+ + pyruvate | cytosol | 4.1.3.27 | 878320.4.peg.1507 or 878320.4.peg.1508 | -

Genes: g.3542.peg.2463, g.3542.peg.1325, g.3542.peg.1763, g.3542.peg.652, 878320.4.peg.1506, 878320.4.peg.1507, 878320.4.peg.1508, 878320.4.peg.1505, g.3542.peg.521, 878320.4.peg.1503, 878320.4.peg.1504, 878320.4.peg.2514